One subsystem of AGORA2 Streptococcus agalactiae GB00115, a genome-scale metabolic model of Streptococcus agalactiae GB00115, version 2.01: 6 reactions and 6 genes.

1. 5-Hydroxy-L-Tryptophan Decarboxy-Lyase, EC 4.1.1.28
   5-hydroxy-L-tryptophan + H+ → CO2 + Serotonin  (cytosol)
   Genes: SAG0312_RS114490 or WP_000019275.1

2. 5-Hydroxykynurenamine Decarboxy-Lyase, EC 4.1.1.28
   5-hydroxykynurenine + H+ → 5-Hydroxykynurenamine + CO2  (cytosol)
   Genes: WP_000019275.1 or SAG0312_RS114490

3. Acetyl Coenzyme A C-Acetyltransferase, EC 2.3.1.9
   2 Acetyl-CoA ⇌ Acetoacetyl-CoA + CoA  (cytosol)
   Genes: SAG0312_RS116180 or (WP_000796102.1 or SAG0312_RS116180)

4. 5-(2-Formylethyl)-4,6-dihydroxypicolinate: NADP+ Oxidoreductase
   5-(beta-Formylethyl)-4,6-dihydroxypicolinate + H2O + NADP+ ⇌ 5-(beta-Carboxyethyl)-4,6-dihydroxypicolinate + 2 H+ + NADPH  (cytosol)
   Genes: WP_000542446.1 or SAG0312_RS118425

5. 5-(2-Formylethyl)-4,6-dihydroxypicolinate: NAD+ Oxidoreductase
   5-(beta-Formylethyl)-4,6-dihydroxypicolinate + H2O + NAD+ ⇌ 5-(beta-Carboxyethyl)-4,6-dihydroxypicolinate + 2 H+ + NADH  (cytosol)
   Genes: WP_000542446.1 or SAG0312_RS118425

6. L-Tryptophan Decarboxy-Lyase, EC 4.1.1.28
   H+ + L-tryptophan → CO2 + Tryptamine  (cytosol)
   Genes: SAG0312_RS114490 or WP_000019275.1

Subsystem: Tryptophan metabolism